Pyruvate metabolism in Gardnerella vaginalis
Subsystem of 2702.498 (emmamglass/bacterialvaginosis_interactions), a genome-scale metabolic model of Gardnerella vaginalis. It holds 4 reactions and 4 genes.
The model file names no subsystems; reactions are grouped by the subsystem or pathway that their identifiers have in BiGG, VMH, KEGG or MetaCyc, so a group may be only a fragment of its pathway.
The model names genes by KEGG entries, such as gva:HMPREF0424_0607. These are probably homologs, not this organism's own genes.

1. NTP:pyruvate O2-phosphotransferase (rxn01667_c), EC 2.7.1.40
   NTP + Pyruvate <-> NDP + Phosphoenolpyruvate + H+  (cytosol)
   Genes: gva:HMPREF0424_0607

2. Phosphoenolpyruvate Carboxylase (rxn32421_c), EC 4.1.1.31
   H2O + CO2 + Phosphoenolpyruvate <-> Phosphate + Oxaloacetate + H+  (cytosol)
   Genes: gva:HMPREF0424_0018

3. Pyruvate Formate Lyase (rxn34258_c), EC 2.3.1.54
   CoA + Pyruvate <-> Acetyl-CoA + Formate  (cytosol)
   Genes: gvg:HMPREF0421_20633

4. Glyoxalase Ii (rxn33079_c), EC 3.1.2.6
   (R)-S-Lactoylglutathione + H2O <-> GSH + D-Lactate + H+  (cytosol)
   Genes: hde:HDEF_2129